Carbon fixation in photosynthetic organisms - Alicycliphilus denitrificans K601
KEGG pathway adk00710
Organism: Alicycliphilus denitrificans K601 (Prokaryotes > Bacteria > Betaproteobacteria > Alicycliphilus)
Projected from a reference pathway through KEGG orthologs, so not all of it need apply to this organism.
Only part of this genome's gene assignments is listed here.
Class: Metabolism > Energy metabolism

[CAM (Crassulacean acid metabolism), dark (module M00168, complete in this genome)]
(1) Phosphoenolpyruvate + CO2 => Oxaloacetate. Orthophosphate + Oxaloacetate <=> H2O + Phosphoenolpyruvate + CO2 (R00345, EC 4.1.1.31). Catalysed by phosphoenolpyruvate carboxylase: Alide2_1649.
(2) Oxaloacetate => (S)-Malate. (S)-Malate + NAD+ <=> Oxaloacetate + NADH + H+ (R00342, EC 1.1.1.37). Catalysed by malate dehydrogenase: Alide2_2216.

[Reductive pentose phosphate cycle (Calvin cycle) (module M00165, partly present)]
(1) CO2 + D-Ribulose 1,5-bisphosphate => 3-Phospho-D-glycerate. Reaction R00024.
(2) 3-Phospho-D-glycerate => 3-Phospho-D-glyceroyl phosphate. ATP + 3-Phospho-D-glycerate <=> ADP + 3-Phospho-D-glyceroyl phosphate (R01512, EC 2.7.2.3). Catalysed by phosphoglycerate kinase: Alide2_4615.
(3) 3-Phospho-D-glyceroyl phosphate => D-Glyceraldehyde 3-phosphate. D-Glyceraldehyde 3-phosphate + Orthophosphate + NAD+ <=> 3-Phospho-D-glyceroyl phosphate + NADH + H+ (R01061, EC 1.2.1.12, 1.2.1.59). Catalysed by glyceraldehyde 3-phosphate dehydrogenase (phosphorylating): Alide2_4511; glyceraldehyde-3-phosphate dehydrogenase (NAD(P)+) (phosphorylating): Alide2_2718. Alternatively: D-Glyceraldehyde 3-phosphate + Orthophosphate + NADP+ <=> 3-Phospho-D-glyceroyl phosphate + NADPH + H+ (R01063, EC 1.2.1.59). Catalysed by glyceraldehyde-3-phosphate dehydrogenase (NAD(P)+) (phosphorylating): Alide2_2718.
(4) D-Glyceraldehyde 3-phosphate <=> Glycerone phosphate (R01015, EC 5.3.1.1). Catalysed by triosephosphate isomerase (TIM): Alide2_4008.
(5) D-Glyceraldehyde 3-phosphate + Glycerone phosphate => D-Fructose 1,6-bisphosphate. D-Fructose 1,6-bisphosphate <=> Glycerone phosphate + D-Glyceraldehyde 3-phosphate (R01068, EC 4.1.2.13). Catalysed by fructose-bisphosphate aldolase, class II: Alide2_4499.
(6) D-Fructose 1,6-bisphosphate => D-Fructose 6-phosphate. D-Fructose 1,6-bisphosphate + H2O <=> D-Fructose 6-phosphate + Orthophosphate (R00762, EC 3.1.3.11). Catalysed by fructose-1,6-bisphosphatase I: Alide2_3442.
(7) D-Fructose 6-phosphate + D-Glyceraldehyde 3-phosphate <=> D-Erythrose 4-phosphate + D-Xylulose 5-phosphate (R01067, EC 2.2.1.1). Catalysed by transketolase: Alide2_2562, Alide2_2563, Alide2_2569, Alide2_4510.
(8) D-Erythrose 4-phosphate + Glycerone phosphate => Sedoheptulose 1,7-bisphosphate. Sedoheptulose 1,7-bisphosphate <=> Glycerone phosphate + D-Erythrose 4-phosphate (R01829, EC 4.1.2.13). Catalysed by fructose-bisphosphate aldolase, class II: Alide2_4499.
(9) From the product of step 7: D-Erythrose 4-phosphate + D-Fructose 6-phosphate => Sedoheptulose 7-phosphate + D-Glyceraldehyde 3-phosphate. Sedoheptulose 7-phosphate + D-Glyceraldehyde 3-phosphate <=> D-Erythrose 4-phosphate + D-Fructose 6-phosphate (R08575, EC 2.2.1.2). Catalysed by transaldolase: Alide2_0772.
(10) From the product of step 8: Sedoheptulose 1,7-bisphosphate => Sedoheptulose 7-phosphate. Reaction R01845.
(11) Sedoheptulose 7-phosphate + D-Glyceraldehyde 3-phosphate <=> D-Ribose 5-phosphate + D-Xylulose 5-phosphate (R01641, EC 2.2.1.1). Catalysed by transketolase: Alide2_2562, Alide2_2563, Alide2_2569, Alide2_4510.
(12) D-Ribose 5-phosphate <=> D-Ribulose 5-phosphate (R01056, EC 5.3.1.6). Catalysed by ribose 5-phosphate isomerase A: Alide2_2409.
(13) From the product of step 11: D-Xylulose 5-phosphate => D-Ribulose 5-phosphate. D-Ribulose 5-phosphate <=> D-Xylulose 5-phosphate (R01529, EC 5.1.3.1). Catalysed by ribulose-phosphate 3-epimerase: Alide2_4400.
(14) D-Ribulose 5-phosphate => D-Ribulose 1,5-bisphosphate. Reaction R01523.

[Further reactions]
(S)-Malate <=> Pyruvate + CO2. (S)-Malate + NADP+ <=> Pyruvate + CO2 + NADPH + H+ (R00216, EC 1.1.1.40). Catalysed by malate dehydrogenase (oxaloacetate-decarboxylating)(NADP+): Alide2_1335, Alide2_4704.

[Modules complete in this genome]
CAM (Crassulacean acid metabolism), dark (M00168)
